Reactions with no subsystem in Leptospira interrogans serovar Copenhageni (part 1 of 3)
Subsystem of Leptospira interrogans serovar Copenhageni str. Fiocruz L1-130 SEED model (ModelSEED/ProjectNotebooks), a genome-scale metabolic model of Leptospira interrogans serovar Copenhageni. It holds 394 reactions and 259 genes.

- H2O + 2-Acyl-sn-glycero-3-phosphoethanolamine (n-C18:0) <=> H+ + Glycerophosphoethanolamine + ocdca_C18H35O2 in the cytosol. Lysophospholipase L2 (2-acylglycerophosphoethanolamine, n-C18:0) (EC 3.1.1.5), encoded by (peg.2637) or (peg.586).
- H2O + 2-Acyl-sn-glycero-3-phosphoethanolamine hexadec-9-enoyl <=> H+ + Glycerophosphoethanolamine + hexadecenoate in the cytosol. Lysophospholipase L2 (2-acylglycerophosphoethanolamine, n-C16:1) (EC 3.1.1.5), encoded by (peg.2637) or (peg.586).
- H2O + 1-Acyl-sn-glycero-3-phosphoethanolamine hexadecanoyl <=> H+ + Palmitate + Glycerophosphoethanolamine in the cytosol. Lysophospholipase L1 (2-acylglycerophosphoethanolamine, n-C16:0) (periplasm) (EC 3.1.1.5), encoded by (peg.2637) or (peg.586).
- H2O + 2-Acyl-sn-glycero-3-phosphoethanolamine (n-C16:0) <=> H+ + Palmitate + Glycerophosphoethanolamine in the cytosol. Lysophospholipase L2 (2-acylglycerophosphoethanolamine, n-C16:0) (EC 3.1.1.5), encoded by (peg.2637) or (peg.586).
- H2O + 1-hexadecanoyl-sn-glycerol 3-phosphate <=> H+ + Glycerol-3-phosphate + Palmitate in the cytosol. Lysophospholipase L1 (2-acylglycerophosphotidate, n-C16:0) (periplasm) (EC 3.1.1.5), encoded by (peg.2637) or (peg.586).
- Glycerol-3-phosphate + Tetradecenoyl-ACP => ACP + 1-tetradec-7-enoyl-sn-glycerol 3-phosphate in the cytosol. glycerol-3-phosphate acyltransferase (C14:1) (EC 2.3.1.15), encoded by (peg.2347 and peg.2373) or (peg.3315).
- 40 H2O + 40 ATP + 3.51296e-06 NAD + 3.13844e-06 NADP + 3.04395e-06 CoA + 1.32135e-05 PPi + 2.97009e-06 FAD + 9.45358e-06 Pyridoxal phosphate + 5.82852e-06 S-Adenosyl-L-methionine + 6.72133e-06 AMP + 3.78759e-06 Heme + 4.22833e-05 Mn2+ + 5.27343e-06 GDP + 3.57782e-05 Zn2+ + 4.47227e-06 GTP + 7.59994e-06 GSH + 7.2223e-06 CMP + 2.42248e-05 Sulfate + 4.84496e-06 CTP + 5.49783e-06 TPP + 3.6914e-05 Cu2+ + 5.81395e-05 Ca2+ + 5.24962e-06 Tetrahydrofolate + 5.79945e-06 CDP + 6.64452e-05 Cl- + 6.42426e-06 GMP + 3.94166e-05 Co2+ + 1.47282e-06 Calomide + 4.93754e-06 10-Formyltetrahydrofolate + 5.96303e-05 K+ + 6.18506e-06 Riboflavin + 9.68992e-05 Mg + 1.57134e-05 Spermidine + 5.0888e-06 5-Methyltetrahydrofolate + 2.56121e-06 Siroheme + 6.76407e-05 Bactoprenyl diphosphate + 4.15282e-05 Fe2+ + 4.15282e-05 fe3 + 0.025 DNA + 0.05 mRNA + 0.5 Protein + 6.51423e-06 ACP + 1.49844e-05 core oligosaccharide lipid A + 3.20328e-06 Ubiquinone-8 + 3.15338e-05 Peptidoglycan polymer (n subunits) => 40 ADP + 40 Phosphate + 40 H+ + 1.47282e-06 Dimethylbenzimidazole + 1.47282e-06 Cobinamide + Biomass + 6.51423e-06 apo-ACP + 3.15338e-05 Peptidoglycan polymer (n-1 subunits) in the cytosol. Biomass, encoded by BOF.
- Undecaprenyl-diphospho-N-acetylmuramoyl--N-acetylglucosamine-L-ala-D-glu-meso-2-6-diaminopimeloyl-D-ala-D-ala + Peptidoglycan polymer (n-1 subunits) <=> Bactoprenyl diphosphate + Peptidoglycan polymer (n subunits) in the cytosol. Peptidoglycan subunit synthesis, encoded by (peg.1690) or (peg.2405) or (peg.2569) or (peg.518).
- Malonyl-CoA + ACP <=> CoA + Malonyl-acyl-carrierprotein- in the cytosol. malonyl-ACP:[acyl-carrier-protein] transferase (EC 2.3.1.0), encoded by GAP FILLING.
- H+ + Dodecanoyl-ACP + Malonyl-acyl-carrierprotein- => CO2 + 3-oxotetradecanoyl-acp + ACP in the cytosol. dodecanoyl-[acyl-carrier-protein]:malonyl-[acyl-carrier-protein] (EC 2.3.1.41), encoded by GAP FILLING.
- ATP + H+ + Decanoate + ACP => PPi + AMP + Decanoyl-ACP in the cytosol. acyl-[acyl-carrier-protein] synthetase  (n-C10:0) (EC 6.2.1.20), encoded by GAP FILLING.
- H+ + Decanoyl-ACP + Malonyl-acyl-carrierprotein- => CO2 + 3-oxododecanoyl-acp + ACP in the cytosol. Decanoyl-[acyl-carrier protein]:malonyl-[acyl-carrier-protein] (EC 2.3.1.41), encoded by GAP FILLING.
- H2O + 1-tetradec-7-enoyl-sn-glycerol 3-phosphate <=> H+ + Glycerol-3-phosphate + tetradecenoate in the cytosol. Lysophospholipase L1 (2-acylglycerophosphotidate, n-C14:1) (periplasm) (EC 3.1.1.5), encoded by (peg.2637) or (peg.586).
- Glycerol-3-phosphate + Dodecanoyl-ACP => ACP + 1-dodecanoyl-sn-glycerol 3-phosphate in the cytosol. glycerol-3-phosphate acyltransferase (C12:0) (EC 2.3.1.15), encoded by (peg.2347 and peg.2373) or (peg.3315).
- H2O + 1-dodecanoyl-sn-glycerol 3-phosphate <=> H+ + Glycerol-3-phosphate + ddca in the cytosol. Lysophospholipase L1 (2-acylglycerophosphotidate, n-C12:0) (periplasm) (EC 3.1.1.5), encoded by (peg.2637) or (peg.586).
- Glycerol-3-phosphate + CDP-1,2-dihexadec-9-enoylglycerol <=> CMP + Phosphatidylglycerophosphate dihexadec-9-enoyl in the cytosol. Phosphatidylglycerol synthase (n-C16:1) (EC 2.7.8.5), encoded by (peg.1853) or (peg.2470).
- H2O + 1-hexadec-9-enoyl-sn-glycerol 3-phosphate <=> H+ + Glycerol-3-phosphate + hexadecenoate in the cytosol. Lysophospholipase L1 (2-acylglycerophosphotidate, n-C16:1) (periplasm) (EC 3.1.1.5), encoded by (peg.2637) or (peg.586).
- Glycerol-3-phosphate + fa4coa => CoA + 1-anteisopentadecanoyl-sn-glycerol 3-phosphate in the cytosol. anteisopentadecanoyl-glycerol-3-phosphate O-acyltransferase (EC 2.3.1.15), encoded by (peg.2347 and peg.2373) or (peg.3315).
- H2O + 2-octadec-11-enoyl-sn-glycerol 3-phosphate <=> H+ + Glycerol-3-phosphate + octadecenoate in the cytosol. Lysophospholipase L2 (2-acylglycerophosphotidate, n-C18:1) (EC 3.1.1.5), encoded by (peg.2637) or (peg.586).
- H2O + 2-tetradec-7-enoyl-sn-glycerol 3-phosphate <=> H+ + Glycerol-3-phosphate + tetradecenoate in the cytosol. Lysophospholipase L2 (2-acylglycerophosphotidate, n-C14:1) (EC 3.1.1.5), encoded by (peg.2637) or (peg.586).
- Glycerol-3-phosphate + Palmitoyl-CoA => CoA + 1-hexadecanoyl-sn-glycerol 3-phosphate in the cytosol. palmitoyl-glycerol-3-phosphate O-acyltransferase (EC 2.3.1.15), encoded by (peg.2347 and peg.2373) or (peg.3315).
- Glycerol-3-phosphate + CDP-1,2-dioctadecanoylglycerol <=> CMP + Phosphatidylglycerophosphate dioctadecanoyl in the cytosol. Phosphatidylglycerol synthase (n-C18:0) (EC 2.7.8.5), encoded by (peg.1853) or (peg.2470).
- Glycerol-3-phosphate + Octadecanoyl-ACP => ACP + 1-octadecanoyl-sn-glycerol 3-phosphate in the cytosol. glycerol-3-phosphate acyltransferase (C18:0) (EC 2.3.1.15), encoded by (peg.2347 and peg.2373) or (peg.3315).
- H2O + 1-octadecanoyl-sn-glycerol 3-phosphate <=> H+ + Glycerol-3-phosphate + ocdca_C18H35O2 in the cytosol. Lysophospholipase L1 (2-acylglycerophosphotidate, n-C18:0) (periplasm) (EC 3.1.1.5), encoded by (peg.2637) or (peg.586).
- Glycerol-3-phosphate + Myristoyl-ACP => ACP + 1-tetradecanoyl-sn-glycerol 3-phosphate in the cytosol. glycerol-3-phosphate acyltransferase (C14:0) (EC 2.3.1.15), encoded by (peg.2347 and peg.2373) or (peg.3315).
- H2O + 1-tetradecanoyl-sn-glycerol 3-phosphate <=> H+ + Glycerol-3-phosphate + Myristic acid in the cytosol. Lysophospholipase L1 (2-acylglycerophosphotidate, n-C14:0) (periplasm) (EC 3.1.1.5), encoded by (peg.2637) or (peg.586).
- H2O + Glycerophosphoglycerol <=> Glycerol-3-phosphate + Glycerol in the cytosol. Glycerophosphodiester phosphodiesterase (Glycerophosphoglycerol) (EC 3.1.4.46), encoded by peg.3090.
- H2O + 2-tetradecanoyl-sn-glycerol 3-phosphate <=> H+ + Glycerol-3-phosphate + Myristic acid in the cytosol. Lysophospholipase L2 (2-acylglycerophosphotidate, n-C14:0) (EC 3.1.1.5), encoded by (peg.2637) or (peg.586).
- H+ [extracellular] + Glycerol-3-phosphate [extracellular] <=> H+ [cytosol] + Glycerol-3-phosphate [cytosol]. glycerol-3-phosphate transport in via proton symport, encoded by peg.3132.
- Glycerol-3-phosphate + CDP-1,2-diisoheptadecanoylglycerol <=> CMP + Diisoheptadecanoylphosphatidylglycerophosphate in the cytosol. isoheptadecanoyl-CDPdiacylglycerol:sn-glycerol-3-phosphate 3-phosphatidyltransferase (EC 2.7.8.5), encoded by (peg.1853) or (peg.2470).
- Glycerol-3-phosphate + CDP-1,2-dianteisopentadecanoylglycerol <=> CMP + Dianteisopentadecanoylphosphatidylglycerophosphate in the cytosol. anteisopentadecanoyl-CDPdiacylglycerol:sn-glycerol-3-phosphate 3-phosphatidyltransferase (EC 2.7.8.5), encoded by (peg.1853) or (peg.2470).
- Glycerol-3-phosphate + fa1coa => CoA + 1-isotetradecanoyl-sn-glycerol 3-phosphate in the cytosol. isotetradecanoyl-glycerol-3-phosphate O-acyltransferase (EC 2.3.1.15), encoded by (peg.2347 and peg.2373) or (peg.3315).
- Glycerol-3-phosphate + CDP-1,2-dioctadec-11-enoylglycerol <=> CMP + Phosphatidylglycerophosphate dioctadec-11-enoyl in the cytosol. Phosphatidylglycerol synthase (n-C18:1) (EC 2.7.8.5), encoded by (peg.1853) or (peg.2470).
- Glycerol-3-phosphate + CDP-1,2-ditetradecanoylglycerol <=> CMP + Phosphatidylglycerophosphate ditetradecanoyl in the cytosol. Phosphatidylglycerol synthase (n-C14:0) (EC 2.7.8.5), encoded by (peg.1853) or (peg.2470).
- H2O + 2-dodecanoyl-sn-glycerol 3-phosphate <=> H+ + Glycerol-3-phosphate + ddca in the cytosol. Lysophospholipase L2 (2-acylglycerophosphotidate, n-C12:0) (EC 3.1.1.5), encoded by (peg.2637) or (peg.586).
- Glycerol-3-phosphate + fa3coa => CoA + 1-isopentadecanoyl-sn-glycerol 3-phosphate in the cytosol. isopentadecanoyl-glycerol-3-phosphate O-acyltransferase (EC 2.3.1.15), encoded by (peg.2347 and peg.2373) or (peg.3315).
- Glycerol-3-phosphate + CDP-1,2-diisohexadecanoylglycerol <=> CMP + Diisohexadecanoylphosphatidylglycerophosphate in the cytosol. isohexadecanoyl-CDPdiacylglycerol:sn-glycerol-3-phosphate 3-phosphatidyltransferase (EC 2.7.8.5), encoded by (peg.1853) or (peg.2470).
- Glycerol-3-phosphate + CDP-1,2-didodecanoylglycerol <=> CMP + Phosphatidylglycerophosphate didodecanoyl in the cytosol. Phosphatidylglycerol synthase (n-C12:0) (EC 2.7.8.5), encoded by (peg.1853) or (peg.2470).
- Glycerol-3-phosphate + CDP-1,2-diisotetradecanoylglycerol <=> CMP + Diisotetradecanoylphosphatidylglycerophosphate in the cytosol. isotetradecanoyl-CDPdiacylglycerol:sn-glycerol-3-phosphate 3-phosphatidyltransferase (EC 2.7.8.5), encoded by (peg.1853) or (peg.2470).
- Glycerol-3-phosphate + Hexadecenoyl-ACP => ACP + 1-hexadec-9-enoyl-sn-glycerol 3-phosphate in the cytosol. glycerol-3-phosphate acyltransferase (C16:1) (EC 2.3.1.15), encoded by (peg.2347 and peg.2373) or (peg.3315).
- H2O + 2-hexadec-9-enoyl-sn-glycerol 3-phosphate <=> H+ + Glycerol-3-phosphate + hexadecenoate in the cytosol. Lysophospholipase L2 (2-acylglycerophosphotidate, n-C16:1) (EC 3.1.1.5), encoded by (peg.2637) or (peg.586).
- Glycerol-3-phosphate + fa11coa => CoA + 1-isoheptadecanoyl-sn-glycerol 3-phosphate in the cytosol. isoheptadecanoyl-glycerol-3-phosphate O-acyltransferase (EC 2.3.1.15), encoded by (peg.2347 and peg.2373) or (peg.3315).
- Glycerol-3-phosphate + fa12coa => CoA + 1-anteisoheptadecanoyl-sn-glycerol 3-phosphate in the cytosol. anteisoheptadecanoyl-glycerol-3-phosphate O-acyltransferase (EC 2.3.1.15), encoded by (peg.2347 and peg.2373) or (peg.3315).
- Glycerol-3-phosphate + CDP-1,2-diisopentadecanoylglycerol <=> CMP + Diisopentadecanoylphosphatidylglycerophosphate in the cytosol. isopentadecanoyl-CDPdiacylglycerol:sn-glycerol-3-phosphate 3-phosphatidyltransferase (EC 2.7.8.5), encoded by (peg.1853) or (peg.2470).
- Glycerol-3-phosphate + fa6coa => CoA + 1-isohexadecanoyl-sn-glycerol 3-phosphate in the cytosol. isohexadecanoyl-glycerol-3-phosphate O-acyltransferase (EC 2.3.1.15), encoded by (peg.2347 and peg.2373) or (peg.3315).
- Glycerol-3-phosphate + CDP-1,2-dianteisoheptadecanoylglycerol <=> CMP + Dianteisoheptadecanoylphosphatidylglycerophosphate in the cytosol. anteisoheptadecanoyl-CDPdiacylglycerol:sn-glycerol-3-phosphate 3-phosphatidyltransferase (EC 2.7.8.5), encoded by (peg.1853) or (peg.2470).
- H2O + 1-octadec-11-enoyl-sn-glycerol 3-phosphate <=> H+ + Glycerol-3-phosphate + octadecenoate in the cytosol. Lysophospholipase L1 (2-acylglycerophosphotidate, n-C18:1) (periplasm) (EC 3.1.1.5), encoded by (peg.2637) or (peg.586).
- Glycerol-3-phosphate + CDP-1,2-ditetradec-7-enoylglycerol <=> CMP + Phosphatidylglycerophosphate ditetradec-7-enoyl in the cytosol. Phosphatidylglycerol synthase (n-C14:1) (EC 2.7.8.5), encoded by (peg.1853) or (peg.2470).
- Glycerol-3-phosphate + Octadecenoyl-ACP => ACP + 1-octadec-11-enoyl-sn-glycerol 3-phosphate in the cytosol. glycerol-3-phosphate acyltransferase (C18:1) (EC 2.3.1.15), encoded by (peg.2347 and peg.2373) or (peg.3315).
- H2O + 2-octadecanoyl-sn-glycerol 3-phosphate <=> H+ + Glycerol-3-phosphate + ocdca in the cytosol. Lysophospholipase L2 (2-acylglycerophosphotidate, n-C18:0) (EC 3.1.1.5), encoded by (peg.2637) or (peg.586).
- Glycerol-3-phosphate + Myristoyl-CoA => CoA + 1-tetradecanoyl-sn-glycerol 3-phosphate in the cytosol. myristoyl-glycerol-3-phosphate O-acyltransferase (EC 2.3.1.15), encoded by (peg.2347 and peg.2373) or (peg.3315).
- Glycerol-3-phosphate + Palmitoyl-ACP => ACP + 1-hexadecanoyl-sn-glycerol 3-phosphate in the cytosol. glycerol-3-phosphate acyltransferase (C16:0) (EC 2.3.1.15), encoded by (peg.2347 and peg.2373) or (peg.3315).
- Glycerol-3-phosphate + CDP-1,2-dihexadecanoylglycerol <=> CMP + Phosphatidylglycerophosphate dihexadecanoyl in the cytosol. Phosphatidylglycerol synthase (n-C16:0) (EC 2.7.8.5), encoded by (peg.1853) or (peg.2470).
- H2O + 1-octadecanoyl-sn-glycerol 3-phosphate <=> H+ + Glycerol-3-phosphate + ocdca in the cytosol. Lysophospholipase L1 (2-acylglycerophosphotidate, n-C18:0) (periplasm) (EC 3.1.1.5), encoded by (peg.2637) or (peg.586).
- Glycerol-3-phosphate + strcoa => CoA + 1-octadecanoyl-sn-glycerol 3-phosphate in the cytosol. stearoyl-glycerol-3-phosphate O-acyltransferase (EC 2.3.1.15), encoded by (peg.2347 and peg.2373) or (peg.3315).
- H2O + 2-octadecanoyl-sn-glycerol 3-phosphate <=> H+ + Glycerol-3-phosphate + ocdca_C18H35O2 in the cytosol. Lysophospholipase L2 (2-acylglycerophosphotidate, n-C18:0) (EC 3.1.1.5), encoded by (peg.2637) or (peg.586).
- H2O + 2-hexadecanoyl-sn-glycerol 3-phosphate <=> H+ + Glycerol-3-phosphate + Palmitate in the cytosol. Lysophospholipase L2 (2-acylglycerophosphotidate, n-C16:0) (EC 3.1.1.5), encoded by (peg.2637) or (peg.586).
- H2O + 1-Acyl-sn-glycero-3-phosphoglycerol hexadecanoyl <=> H+ + Palmitate + Glycerophosphoglycerol in the cytosol. Lysophospholipase L1 (2-acylglycerophosphoglycerol, n-C16:0) (periplasm) (EC 3.1.1.5), encoded by (peg.2637) or (peg.586).
- H2O + 2-Acyl-sn-glycero-3-phosphoglycerol hexadecanoyl <=> H+ + Palmitate + Glycerophosphoglycerol in the cytosol. Lysophospholipase L2 (2-acylglycerophosphoglycerol, n-C16:0) (EC 3.1.1.5), encoded by (peg.2637) or (peg.586).
- H2O + 2-Acyl-sn-glycero-3-phosphoglycerol octadec-11-enoyl <=> H+ + Glycerophosphoglycerol + octadecenoate in the cytosol. Lysophospholipase L2 (2-acylglycerophosphoglycerol, n-C18:1) (EC 3.1.1.5), encoded by (peg.2637) or (peg.586).
- H2O + 1-Acyl-sn-glycero-3-phosphoglycerol tetradecanoyl <=> H+ + Glycerophosphoglycerol + Myristic acid in the cytosol. Lysophospholipase L1 (2-acylglycerophosphoglycerol, n-C14:0) (periplasm) (EC 3.1.1.5), encoded by (peg.2637) or (peg.586).
- H2O + 2-Acyl-sn-glycero-3-phosphoglycerol octadecanoyl <=> H+ + Glycerophosphoglycerol + ocdca_C18H35O2 in the cytosol. Lysophospholipase L2 (2-acylglycerophosphoglycerol, n-C18:0) (EC 3.1.1.5), encoded by (peg.2637) or (peg.586).
- H2O + 1-Acyl-sn-glycero-3-phosphoglycerol octadecanoyl <=> H+ + Glycerophosphoglycerol + ocdca_C18H35O2 in the cytosol. Lysophospholipase L1 (2-acylglycerophosphoglycerol, n-C18:0) (periplasm) (EC 3.1.1.5), encoded by (peg.2637) or (peg.586).
- H2O + 1-Acyl-sn-glycero-3-phosphoglycerol dodecanoyl <=> H+ + ddca + Glycerophosphoglycerol in the cytosol. Lysophospholipase L1 (2-acylglycerophosphoglycerol, n-C12:0) (periplasm) (EC 3.1.1.5), encoded by (peg.2637) or (peg.586).
- H2O + 2-Acyl-sn-glycero-3-phosphoethanolamine dodecanoyl <=> H+ + Glycerophosphoethanolamine + ddca in the cytosol. Lysophospholipase L2 (2-acylglycerophosphoethanolamine, n-C12:0) (EC 3.1.1.5), encoded by (peg.2637) or (peg.586).
- H2O + 1-Acyl-sn-glycero-3-phosphoethanolamine hexadec-9-enoyl <=> H+ + Glycerophosphoethanolamine + hexadecenoate in the cytosol. Lysophospholipase L1 (2-acylglycerophosphoethanolamine, n-C16:1) (periplasm) (EC 3.1.1.5), encoded by (peg.2637) or (peg.586).
- H2O + L-2-Lysophosphatidylethanolamine <=> H+ + Glycerophosphoethanolamine + octadecenoate in the cytosol. Lysophospholipase L1 (2-acylglycerophosphoethanolamine, n-C18:1) (periplasm) (EC 3.1.1.5), encoded by (peg.2637) or (peg.586).
- H2O + 2-Acyl-sn-glycero-3-phosphoethanolamine octadec-11-enoyl <=> H+ + Glycerophosphoethanolamine + octadecenoate in the cytosol. Lysophospholipase L2 (2-acylglycerophosphoethanolamine, n-C18:1) (EC 3.1.1.5), encoded by (peg.2637) or (peg.586).
- H2O + 1-Acyl-sn-glycero-3-phosphoethanolamine tetradecanoyl <=> H+ + Glycerophosphoethanolamine + Myristic acid in the cytosol. Lysophospholipase L1 (2-acylglycerophosphoethanolamine, n-C14:0) (periplasm) (EC 3.1.1.5), encoded by (peg.2637) or (peg.586).
- H2O + 2-Acyl-sn-glycero-3-phosphoethanolamine tetradecanoyl <=> H+ + Glycerophosphoethanolamine + Myristic acid in the cytosol. Lysophospholipase L2 (2-acylglycerophosphoethanolamine, n-C14:0) (EC 3.1.1.5), encoded by (peg.2637) or (peg.586).
- H2O + 2-Acyl-sn-glycero-3-phosphoethanolamine (n-C18:0) <=> H+ + Glycerophosphoethanolamine + ocdca in the cytosol. Lysophospholipase L2 (2-acylglycerophosphoethanolamine, n-C18:0) (EC 3.1.1.5), encoded by (peg.2637) or (peg.586).
- H2O + 1-Acyl-sn-glycero-3-phosphoethanolamine tetradec-7-enoyl <=> H+ + Glycerophosphoethanolamine + tetradecenoate in the cytosol. Lysophospholipase L1 (2-acylglycerophosphoethanolamine, n-C14:1) (periplasm) (EC 3.1.1.5), encoded by (peg.2637) or (peg.586).
- H2O + 1-Acyl-sn-glycero-3-phosphoethanolamine dodecanoyl <=> H+ + Glycerophosphoethanolamine + ddca in the cytosol. Lysophospholipase L1 (2-acylglycerophosphoethanolamine, n-C12:0) (periplasm) (EC 3.1.1.5), encoded by (peg.2637) or (peg.586).
- H2O + 2-Acyl-sn-glycero-3-phosphoethanolamine tetradec-7-enoyl <=> H+ + Glycerophosphoethanolamine + tetradecenoate in the cytosol. Lysophospholipase L2 (2-acylglycerophosphoethanolamine, n-C14:1) (EC 3.1.1.5), encoded by (peg.2637) or (peg.586).
- H2O + 2-Acyl-sn-glycero-3-phosphoglycerol tetradec-7-enoyl <=> H+ + Glycerophosphoglycerol + tetradecenoate in the cytosol. Lysophospholipase L2 (2-acylglycerophosphoglycerol, n-C14:1) (EC 3.1.1.5), encoded by (peg.2637) or (peg.586).
- H2O + 1-Acyl-sn-glycero-3-phosphoglycerol octadecanoyl <=> H+ + ocdca + Glycerophosphoglycerol in the cytosol. Lysophospholipase L1 (2-acylglycerophosphoglycerol, n-C18:0) (periplasm) (EC 3.1.1.5), encoded by (peg.2637) or (peg.586).
- ATP + CoA + H+ + ocdca => PPi + AMP + strcoa in the cytosol. fatty-acid--CoA ligase (octadecanoate) (EC 6.2.1.3), encoded by peg.3466.
- H2O + 2-Acyl-sn-glycero-3-phosphoglycerol octadecanoyl <=> H+ + ocdca + Glycerophosphoglycerol in the cytosol. Lysophospholipase L2 (2-acylglycerophosphoglycerol, n-C18:0) (EC 3.1.1.5), encoded by (peg.2637) or (peg.586).
- H2O + 1-Acyl-sn-glycero-3-phosphoglycerol hexadec-9-enoyl <=> H+ + Glycerophosphoglycerol + hexadecenoate in the cytosol. Lysophospholipase L1 (2-acylglycerophosphoglycerol, n-C16:1) (periplasm) (EC 3.1.1.5), encoded by (peg.2637) or (peg.586).
- H2O + 1-Acyl-sn-glycero-3-phosphoglycerol octadec-11-enoyl <=> H+ + Glycerophosphoglycerol + octadecenoate in the cytosol. Lysophospholipase L1 (2-acylglycerophosphoglycerol, n-C18:1) (periplasm) (EC 3.1.1.5), encoded by (peg.2637) or (peg.586).
- H2O + 2-Acyl-sn-glycero-3-phosphoglycerol tetradecanoyl <=> H+ + Glycerophosphoglycerol + Myristic acid in the cytosol. Lysophospholipase L2 (2-acylglycerophosphoglycerol, n-C14:0) (EC 3.1.1.5), encoded by (peg.2637) or (peg.586).
- H2O + 2-Acyl-sn-glycero-3-phosphoglycerol dodecanoyl <=> H+ + ddca + Glycerophosphoglycerol in the cytosol. Lysophospholipase L2 (2-acylglycerophosphoglycerol, n-C12:0) (EC 3.1.1.5), encoded by (peg.2637) or (peg.586).
- H2O + 2-Acyl-sn-glycero-3-phosphoglycerol hexadec-9-enoyl <=> H+ + Glycerophosphoglycerol + hexadecenoate in the cytosol. Lysophospholipase L2 (2-acylglycerophosphoglycerol, n-C16:1) (EC 3.1.1.5), encoded by (peg.2637) or (peg.586).
- H2O + 1-Acyl-sn-glycero-3-phosphoglycerol tetradec-7-enoyl <=> H+ + Glycerophosphoglycerol + tetradecenoate in the cytosol. Lysophospholipase L1 (2-acylglycerophosphoglycerol, n-C14:1) (periplasm) (EC 3.1.1.5), encoded by (peg.2637) or (peg.586).
- ATP + CoA + H+ + hexadecenoate => PPi + AMP + Hexadecenoyl-CoA in the cytosol. fatty-acid--CoA ligase (hexadecenoate), peroxisomal (EC 6.2.1.3), encoded by peg.3466.
- ATP + CoA + H+ + Myristic acid => PPi + AMP + Myristoyl-CoA in the cytosol. fatty-acid--CoA ligase (tetradecanoate) (EC 6.2.1.3), encoded by peg.3466.
- ATP + CoA + H+ + octadecenoate => PPi + AMP + Octadecenoyl-CoA in the cytosol. fatty-acid--CoA ligase (octadecenoate) (EC 6.2.1.3), encoded by peg.3466.
- Glycerol [cytosol] <=> Glycerol [extracellular]. glycerol transport in/out via diffusion reversible, encoded by peg.706.
- NADPH + H+ + 13-methyl-3-oxo-tetra-decanoyl-ACP <=> NADP + 13-methyl-3-hydroxy-tetra-decanoyl-ACP in the cytosol. 13-methyl-3-oxo-tetra-decanoyl-ACP:NADP+ oxidoreductase (EC 1.1.1.0), encoded by (peg.1115) or (peg.3456).
- FADH2 + Ubiquinone-8 => FAD + Ubiquinol-8 in the cytosol. succinate dehyrdogenase, encoded by peg.1941 and peg.1942.
- Acetyl-CoA + D-Glucosamine1-phosphate => CoA + H+ + N-Acetyl-D-glucosamine1-phosphate in the cytosol. Acetyl-CoA:D-glucosamine-1-phosphate N-acetyltransferase (EC 2.3.1.157), encoded by peg.413.
- H2O + H+ + L-2-Lysophosphatidylethanolamine => Glycerophosphoethanolamine + ocdca in the cytosol. Lysophospholipase L1 (2-acylglycerophosphoethanolamine, n-C18:0) (periplasm) (EC 3.1.1.5), encoded by (peg.2637) or (peg.586).
- (S)-Hydroxyhexanoyl-CoA <=> H2O + (2E)-Hexenoyl-CoA in the cytosol. (S)-Hydroxyhexanoyl-CoA hydro-lyase (EC 4.2.1.17), encoded by (peg.2423) or (peg.2645) or (peg.66).
- NADH + H+ + (2E)-Hexenoyl-CoA => NAD + Hexanoyl-CoA in the cytosol. acyl-CoA dehydrogenase (hexanoyl-CoA) (EC 1.3.99.3), encoded by (peg.567) or (peg.944).
- ATP + CoA + H+ + fa11 => PPi + AMP + fa11coa in the cytosol. FACOAL170(ISO) (EC 6.2.1.3), encoded by peg.3466.
- NAD + NADPH <=> NADH + NADP in the cytosol. NADPH:NAD+ oxidoreductase (B-specific) (EC 1.6.1.1), encoded by (peg.279 and peg.280) or (peg.46).
- NH3 [extracellular] <=> NH3 [cytosol]. Ammonia transport via diffusion, encoded by (peg.426) or (peg.573).
- H2O + Heme + Farnesyldiphosphate <=> PPi + hemeO in the cytosol. Heme O synthase (EC 2.5.1.-), encoded by peg.195.
- ATP + CoA + Propionate <=> ADP + Phosphate + Propionyl-CoA in the cytosol. Propanoate:CoA ligase (ADP-forming) (EC 6.2.1.13), encoded by peg.3307.
- L-Glutamate [extracellular] + H+ [extracellular] <=> L-Glutamate [cytosol] + H+ [cytosol]. GLUt2, encoded by peg.59.
- L-Glutamate [extracellular] + Na+ [extracellular] <=> L-Glutamate [cytosol] + Na+ [cytosol]. GLUt4i, encoded by peg.59.
- 0.4928 L-Glutamate + 0.7723 Glycine + 0.5051 L-Alanine + 0.6114 L-Lysine + 0.2801 L-Aspartate + 0.3653 L-Arginine + 0.4928 L-Glutamine + 0.4091 L-Serine + 0.2145 L-Methionine + 0.1028 L-Tryptophan + 0.3329 L-Phenylalanine + 0.2097 L-Tyrosine + 0.1073 L-Cysteine + 0.6555 L-Leucine + 0.1546 L-Histidine + 0.3041 L-Proline + 0.2801 L-Asparagine + 0.5807 L-Valine + 0.3526 L-Threonine + 0.5107 L-Isoleucine <=> Protein in the cytosol. Protein synthesis (B. subtilis), encoded by peg.127 and peg.1421 and peg.1422 and peg.147 and peg.1511 and peg.1514 and peg.1518 and peg.1650 and peg.1656 and peg.1712 and peg.1859 and peg.1963 and peg.1966 and peg.2036 and peg.2042 and peg.2044 and peg.2045 and peg.2047 and peg.212 and peg.2332 and peg.2374 and peg.2389 and peg.2390 and peg.2393 and peg.2560 and peg.2623 and peg.2693 and peg.2695 and peg.2761 and peg.2763 and peg.2764 and peg.2765 and peg.2766 and peg.2770 and peg.2771 and peg.2772 and peg.2773 and peg.2774 and peg.2775 and peg.2776 and peg.2777 and peg.2778 and peg.2779 and peg.2780 and peg.2781 and peg.2782 and peg.2783 and peg.2784 and peg.2785 and peg.2786 and peg.2787 and peg.2788 and peg.2789 and peg.2790 and peg.3037 and peg.3127 and peg.3215 and peg.3250 and peg.3381 and peg.346 and peg.3751 and peg.432 and peg.457 and peg.48 and peg.501 and peg.730 and peg.731 and peg.732 and peg.735 and peg.736 and peg.741 and peg.742 and peg.743 and peg.827 and peg.835.
- L-Glutamate + H+ + L-3-Cyanoalanine => H2O + CO2 + gamma-Glutamyl-3-aminopropiononitrile in the cytosol. (5-Glutamyl)-peptide:amino-acid 5-glutamyltransferase (EC 2.3.2.2), encoded by peg.1764.
- H2O + gly-glu-L <=> L-Glutamate + Glycine in the cytosol. aminopeptidase, encoded by (peg.1074) or (peg.1461) or (peg.715).
- H2O + GSH <=> L-Glutamate + Cys-Gly in the cytosol. glutathione hydralase (periplasmic) (EC 2.3.2.2), encoded by peg.1764.
- L-Glutamate + L-3-Cyanoalanine <=> H2O + gamma-Glutamyl-beta-cyanoalanine in the cytosol. (5-Glutamyl)-peptide:amino-acid 5-glutamyltransferase (EC 2.3.2.2), encoded by peg.1764.
- H2O + ala-L-glu-L <=> L-Glutamate + L-Alanine in the cytosol. aminopeptidase, encoded by (peg.1074) or (peg.1461) or (peg.715).
- 2-Oxoglutarate + 4-Hydroxy-L-glutamate <=> L-Glutamate + 4-Hydroxy-2-oxoglutarate in the cytosol. 4-Hydroxy-L-glutamate:2-oxoglutarate aminotransferase (EC 2.6.1.23), encoded by (peg.1008) or (peg.1742) or (peg.2064).
- ATP + L-Glutamate + 10-Formyltetrahydrofolate => ADP + Phosphate + H+ + 10-Formyl-THF-L-glutamate in the cytosol. 10-Formyltetrahydrofolate:L-glutamate ligase (ADP-forming) (EC 6.3.2.12), encoded by peg.2864.
- 2-Oxoglutarate + N-Succinyl-L-2,6-diaminopimelate <=> L-Glutamate + N-Succinyl-L-2-amino-6-oxopimelate in the cytosol. N-Succinyl-L-2,6-diaminoheptanedioate:2-ocoglytarate (EC 2.6.1.17), encoded by GAP FILLING.
- H2O + Succinyl-CoA + tetrahydrodipicolinate <=> CoA + N-Succinyl-L-2-amino-6-oxopimelate in the cytosol. Succinyl-CoA:2,3,4,5-tetrahydropyridine-2,6-dicarboxylate (EC 2.3.1.117), encoded by GAP FILLING.
- H2O + H+ + met-L-ala-L <=> L-Alanine + L-Methionine in the cytosol. aminopeptidase, encoded by (peg.1074) or (peg.1461) or (peg.715).
- H2O + ala-L-Thr-L <=> L-Alanine + L-Threonine in the cytosol. aminopeptidase (EC 3.4.11.2), encoded by (peg.1074) or (peg.1461) or (peg.715).
- H2O + Ala-Leu <=> L-Alanine + L-Leucine in the cytosol. aminopeptidase (EC 3.4.11.2), encoded by (peg.1074) or (peg.1461) or (peg.715).